One subsystem of SRR9222281.asm1 (Gibbons-Lab/2021_microbiome_course_data), a genome-scale metabolic model of an organism or community that the file does not name: 17 reactions and 38 genes.
The model file names no subsystems; reactions are grouped by the subsystem or pathway that their identifiers have in BiGG, VMH, KEGG or MetaCyc, so a group may be only a fragment of its pathway.

- 4-Hydroxy-L-threonine ⇌ Glycolaldehyde + Glycine in the cytosol. 4-hydroxy-L-threonine aldolase, encoded by k141_2412_76.
- L-Serine + 5,6,7,8-Tetrahydrofolate ⇌ Glycine + H2O + 5,10-Methylenetetrahydrofolate in the cytosol. Glycine hydroxymethyltransferase, reversible (EC 2.1.2.1), encoded by k141_1163_1 or k141_2152_24 or k141_9_104.
- Acetyl-CoA + Glycine ⇌ L-2-Amino-3-oxobutanoate + CoA in the cytosol. Glycine C-acetyltransferase (EC 2.3.1.29, 2.3.1.37), encoded by k141_1654_38 or k141_2485_3.
- (S)-2-Hydroxyglutarate + NAD+ ⇌ 2-Oxoglutarate + H+ + NADH in the cytosol. (S)-alpha-hydroxyglutarate dehydrogenase (EC 1.1.1.272, 1.1.1.399), encoded by k141_1483_75.
- NADP+ + D-Serine ⇌ 2-Aminomalonate semialdehyde + H+ + NADPH in the cytosol. D-serine dehydrogenase, encoded by k141_1242_8.
- NADP+ + L-Serine ⇌ 2-Aminomalonate semialdehyde + H+ + NADPH in the cytosol. L-serine dehydrogenase (EC 1.1.1.276), encoded by k141_1242_8.
- ATP + (R)-Glycerate → D-Glycerate 2-phosphate + ADP + H+ in the cytosol. Glycerate kinase (EC 2.7.1.165, 2.7.1.31), encoded by k141_1222_2 or k141_2177_2 or k141_2527_2 or k141_40_3 or k141_481_111.
- L-Aspartate 4-semialdehyde + H+ + NADH → L-Homoserine + NAD+ in the cytosol. Homoserine dehydrogenase  NADH   irreversible (EC 1.1.1.3), encoded by k141_90_111.
- 3-Phospho-D-glycerate + NAD+ → 3-Phosphohydroxypyruvate + H+ + NADH in the cytosol. Phosphoglycerate dehydrogenase (EC 1.1.1.95), encoded by k141_1483_75 or k141_1593_1 or k141_2031_5 or k141_492_8.
- 3-Phosphohydroxypyruvate + L-Glutamate → 2-Oxoglutarate + O-Phospho-L-serine in the cytosol. Phosphoserine transaminase (EC 2.6.1.52), encoded by k141_1280_2 or k141_2256_2 or k141_2412_110.
- H2O + O-Phospho-L-serine → Phosphate + L-Serine in the cytosol. Phosphoserine phosphatase (L-serine) (EC 3.1.3.3), encoded by k141_1585_10 or k141_1851_3 or k141_560_159.
- L-Serine → Ammonium + Pyruvate in the cytosol. L-serine deaminase (EC 4.3.1.15, 4.3.1.17, 4.3.1.19), encoded by k141_115_43 or k141_1483_204 or k141_1527_74 or k141_2288_203 or k141_481_101 or k141_481_106 or (k141_1483_204 and k141_2288_203).
- H2O + O-Phospho-L-serine → Phosphate + L-Serine in the periplasm. Phospho-L-serine phosphatase (periplasmic) (EC 3.1.3.3), encoded by k141_1125_111 or k141_2128_50.
- H2O + O2 + Sarcosine → Formaldehyde + Glycine + Hydrogen peroxide in the cytosol. Sarcosine oxidase (EC 1.5.3.1), encoded by k141_2152_27 or k141_2232_26.
- D-Serine → Ammonium + Pyruvate in the cytosol. D-serine deaminase (EC 4.3.1.18), encoded by k141_2025_122 or k141_2288_203.
- (S)-2-Hydroxyglutarate + O2 → 2-Oxoglutarate + Hydrogen peroxide in the cytosol. S-2-hydroxyglutarate oxidase, encoded by k141_1483_342.
- NAD+ + L-Threonine → L-2-Amino-3-oxobutanoate + H+ + NADH in the cytosol. L-threonine dehydrogenase (EC 1.1.1.103), encoded by k141_1654_39 or k141_492_45 or k141_49_3.

Subsystem: Glycine and Serine Metabolism